A KEGG organism pathway
Organism: Salmonella enterica subsp. enterica serovar Bovismorbificans (Prokaryotes > Bacteria > Enterobacteria > Salmonella) (part 9 of 10)
The steps and any description are KEGG's general ones. This genome's genes are matched to them by orthology.

## Further reactions
* dTTP <=> dTMP. dTTP + H2O <=> dTMP + Diphosphate (R11323, EC 3.6.1.9, 3.6.1.-). Catalysed by nucleoside triphosphate diphosphatase: BN855_30080; nucleoside triphosphate pyrophosphatase: maf.
* dTMP <=> Thymine. dTMP + H2O <=> Thymine + 2-Deoxy-D-ribose 1-phosphate (R12956, EC 3.2.2.10). Catalysed by pyrimidine/purine-5'-nucleotide nucleosidase: BN855_30290.
* Thymidine <=> dTMP. dTMP + H2O <=> Thymidine + Orthophosphate (R01569, EC 3.1.3.5, 3.1.3.89, 3.1.3.-). Catalysed by 5'-nucleotidase: BN855_6670; 5'/3'-nucleotidase: surE; 5'-deoxynucleotidase: yfbR; pyrimidine 5'-nucleotidase: yjjG; 5'-nucleotidase / UDP-sugar diphosphatase: BN855_4940.
* 7,8-Diaminononanoate <=> 8-Amino-7-(carboxyamino)nonanoate. 7,8-Diaminononanoate + CO2 <=> 8-Amino-7-(carboxyamino)nonanoate (R12933, EC 6.3.3.3). Catalysed by dethiobiotin synthetase: bioD2, bioD.
* 3-Hydroxypimeloyl-CoA <=> 3-Oxopimeloyl-CoA. 3-Hydroxypimeloyl-CoA + NAD+ <=> 3-Oxopimeloyl-CoA + NADH + H+ (R05305, EC 1.1.1.35). Catalysed by 3-hydroxyacyl-CoA dehydrogenase / enoyl-CoA hydratase / 3-hydroxybutyryl-CoA epimerase: fadJ; 3-hydroxyacyl-CoA dehydrogenase / enoyl-CoA hydratase / 3-hydroxybutyryl-CoA epimerase / enoyl-CoA isomerase: fadB.
* 3-Oxopimeloyl-CoA <=> Glutaryl-CoA. 3-Oxopimeloyl-CoA + CoA <=> Glutaryl-CoA + Acetyl-CoA (R05586, EC 2.3.1.16). Catalysed by acetyl-CoA acyltransferase: fadI, fadA.
* Biotin <=> Biotinyl-5'-AMP. ATP + Biotin <=> Diphosphate + Biotinyl-5'-AMP (R01074, EC 6.3.4.15). Catalysed by BirA family transcriptional regulator, biotin operon repressor / biotin---[acetyl-CoA-carboxylase] ligase: BN855_42100.
* Biotinyl-5'-AMP <=> Holo-[carboxylase]. Biotinyl-5'-AMP + Apo-[carboxylase] <=> AMP + Holo-[carboxylase] (R05145, EC 6.3.4.15). Catalysed by BirA family transcriptional regulator, biotin operon repressor / biotin---[acetyl-CoA-carboxylase] ligase: BN855_42100.
* Allantoate <=> (S)-Ureidoglycine. Allantoate + H2O <=> (S)-Ureidoglycine + Ammonia + CO2 (R02423, EC 3.5.3.9). Catalysed by allantoate deiminase: allC (BN855_5260).
* (S)-Ureidoglycine <=> (S)-Ureidoglycolate. (S)-Ureidoglycine + H2O <=> (S)-Ureidoglycolate + Ammonia (R05554, EC 3.5.3.26). Catalysed by (S)-ureidoglycine aminohydrolase: BN855_5250.
* (S)-Ureidoglycolate <=> Urea. (S)-Ureidoglycolate <=> Glyoxylate + Urea (R00776, EC 4.3.2.3). Catalysed by ureidoglycolate lyase: allA (BN855_5150).
* HCO3- <=> CO2. HCO3- + H+ <=> CO2 + H2O (R10092, EC 4.2.1.1). Catalysed by carbonic anhydrase: yadF (BN855_1840), SBOV48641 (BN855_p610).
* (S)-Ureidoglycolate <=> Oxalureate. (S)-Ureidoglycolate + NAD+ <=> Oxalureate + NADH + H+ (R02935, EC 1.1.1.350). Catalysed by ureidoglycolate dehydrogenase (NAD+): allD (BN855_5270).
* (S)-Ureidoglycolate <=> Oxalureate. (S)-Ureidoglycolate + NADP+ <=> Oxalureate + NADPH + H+ (R02936, EC 1.1.1.154). Catalysed by ureidoglycolate dehydrogenase (NAD+): allD.
* Starch <=> Dextrin. Starch <=> Dextrin + Maltose (R02112, EC 3.2.1.1). Catalysed by alpha-amylase: BN855_20470, BN855_37510.
* Maltodextrin <=> Maltose. Maltodextrin + H2O <=> Maltose (R11262, EC 3.2.1.1). Catalysed by alpha-amylase: BN855_20470, BN855_37510.
* Maltose <=> D-Glucose. Maltose + H2O <=> 2 D-Glucose (R00028, EC 3.2.1.20). Catalysed by alpha-glucosidase: malZ.
* Maltose <=> D-Glucose. Amylose + n D-Glucose <=> n Maltose (R05196, EC 2.4.1.25). Catalysed by 4-alpha-glucanotransferase: malQ.
* Tetrahydrobiopterin <=> 7,8-Dihydrobiopterin. Tetrahydrobiopterin + NADP+ <=> 7,8-Dihydrobiopterin + NADPH + H+ (R11765, EC 1.5.1.3). Catalysed by dihydrofolate reductase: folA.
* O-Acetyl-L-serine <=> S-Sulfo-L-cysteine. O-Acetyl-L-serine + Thiosulfate <=> S-Sulfo-L-cysteine + Acetate (R03132, EC 2.5.1.144). Catalysed by S-sulfo-L-cysteine synthase (O-acetyl-L-serine-dependent): cysM (BN855_25260).
* Naringenin <=> Naringenin 7-O-beta-D-glucoside. Naringenin 7-O-beta-D-glucoside + H2O <=> Naringenin + beta-D-Glucose (R13081, EC 3.2.1.21). Catalysed by beta-glucosidase: BN855_22560.
* N-Acetylneuraminate <=> N-Acetyl-D-mannosamine. N-Acetylneuraminate <=> N-Acetyl-D-mannosamine + Pyruvate (R01811, EC 4.1.3.3). Catalysed by N-acetylneuraminate lyase: nanA (BN855_34170).
* (S)-4-Hydroxymandelonitrile <=> Dhurrin. Dhurrin + H2O <=> (S)-4-Hydroxymandelonitrile + beta-D-Glucose (R10035, EC 3.2.1.21). Catalysed by beta-glucosidase: BN855_22560.
* N-Acylsphingosine <=> Glucosylceramide. Glucosylceramide + H2O <=> D-Glucose + N-Acylsphingosine (R01498, EC 3.2.1.45). Catalysed by glucosylceramidase: BN855_45010.
* Galactosylceramide <=> Sulfatide. Sulfatide + H2O <=> Galactosylceramide + Sulfate (R04856, EC 3.1.6.1). Catalysed by arylsulfatase: BN855_31940, BN855_380.
* Reduced FMN <=> Prenylated FMNH2. Dimethylallyl phosphate + Reduced FMN <=> Prenylated FMNH2 + Orthophosphate (R11225, EC 2.5.1.129). Catalysed by flavin prenyltransferase: BN855_24420, BN855_29640.
* 2-Hydroxyhepta-2,4-dienedioate <=> 2,4-Dihydroxyhept-2-enedioate. 2-Hydroxyhepta-2,4-dienedioate + H2O <=> 2,4-Dihydroxyhept-2-enedioate (R06897, EC 4.2.1.-). Catalysed by 2-oxo-hept-3-ene-1,7-dioate hydratase: BN855_10600.
* 2-Oxohept-3-enedioate <=> 2,4-Dihydroxyhept-2-enedioate. 2-Oxohept-3-enedioate + H2O <=> 2,4-Dihydroxyhept-2-enedioate (R04132, EC 4.2.1.-). Catalysed by 2-oxo-hept-3-ene-1,7-dioate hydratase: BN855_10600.
* L-Ribulose 5-phosphate <=> L-Ribulose. ATP + L-Ribulose <=> ADP + L-Ribulose 5-phosphate (R02439, EC 2.7.1.16). Catalysed by L-ribulokinase: araB.
* S-(Hydroxymethyl)glutathione <=> S-Formylglutathione. S-(Hydroxymethyl)glutathione + NAD+ <=> S-Formylglutathione + NADH + H+ (R06983, EC 1.1.1.284). Catalysed by S-(hydroxymethyl)glutathione dehydrogenase / alcohol dehydrogenase: BN855_16730.
* S-Formylglutathione <=> Formate. S-Formylglutathione + H2O <=> Formate + Glutathione (R00527, EC 3.1.2.12). Catalysed by S-formylglutathione hydrolase: fghA (BN855_22840).
* Trimethylamine <=> Trimethylamine N-oxide. Trimethylamine + 2 Ferricytochrome c + H2O <=> Trimethylamine N-oxide + 2 Ferrocytochrome c + 2 H+ (R02560, EC 1.7.2.3). Catalysed by trimethylamine-N-oxide reductase (cytochrome c): torA (BN855_39100).
* Molybdoenzyme molybdenum cofactor <=> Guanylyl molybdenum cofactor. Molybdoenzyme molybdenum cofactor + GTP <=> Guanylyl molybdenum cofactor + Diphosphate (R11581, EC 2.7.7.77). Catalysed by molybdenum cofactor guanylyltransferase: BN855_40600.
* 5-Oxoproline <=> L-Glutamate. ATP + 5-Oxoproline + 2 H2O <=> ADP + Orthophosphate + L-Glutamate (R00251, EC 3.5.2.9). Catalysed by 5-oxoprolinase (ATP-hydrolysing) subunit A: BN855_7020; 5-oxoprolinase (ATP-hydrolysing) subunit B: BN855_7000; 5-oxoprolinase (ATP-hydrolysing) subunit C: BN855_7010.
* Propanoate <=> Propanoyl-CoA. ATP + Propanoate + CoA <=> AMP + Diphosphate + Propanoyl-CoA (R00925, EC 6.2.1.1, 6.2.1.17). Catalysed by acetyl-CoA synthetase: acs; propionyl-CoA synthetase: prpE (BN855_3630).
* Propanoate <=> Propanoyl phosphate. ATP + Propanoate <=> ADP + Propanoyl phosphate (R01353, EC 2.7.2.1, 2.7.2.15). Catalysed by acetate kinase: ackA2; propionate kinase: BN855_33230; propionate kinase: ackA (BN855_21420).
* D-Tagatose 6-phosphate <=> D-Tagatose 1,6-bisphosphate. D-Tagatose 6-phosphate + ATP <=> D-Tagatose 1,6-bisphosphate + ADP (R03236, EC 2.7.1.11). Catalysed by 6-phosphofructokinase 1: pfkA; 6-phosphofructokinase 2: pfkB.
* D-Tagatose 1,6-bisphosphate <=> D-Glyceraldehyde 3-phosphate. D-Tagatose 1,6-bisphosphate <=> Glycerone phosphate + D-Glyceraldehyde 3-phosphate (R01069, EC 4.1.2.40). Catalysed by tagatose 1,6-diphosphate aldolase GatY/KbaY: BN855_33340; D-tagatose-1,6-bisphosphate aldolase subunit GatZ/KbaZ: BN855_33380.
* D-Tagatose 6-phosphate <=> D-Tagatose 1,6-bisphosphate. CTP + D-Tagatose 6-phosphate <=> CDP + D-Tagatose 1,6-bisphosphate (R03237, EC 2.7.1.11). Catalysed by 6-phosphofructokinase 1: pfkA; 6-phosphofructokinase 2: pfkB.
* D-Tagatose 6-phosphate <=> D-Tagatose 1,6-bisphosphate. UTP + D-Tagatose 6-phosphate <=> UDP + D-Tagatose 1,6-bisphosphate (R03238, EC 2.7.1.11). Catalysed by 6-phosphofructokinase 1: pfkA; 6-phosphofructokinase 2: pfkB.
* D-Tagatose 6-phosphate <=> D-Tagatose 1,6-bisphosphate. ITP + D-Tagatose 6-phosphate <=> IDP + D-Tagatose 1,6-bisphosphate (R03239, EC 2.7.1.11). Catalysed by 6-phosphofructokinase 1: pfkA; 6-phosphofructokinase 2: pfkB.
* myo-Inositol 4-phosphate <=> myo-Inositol. myo-Inositol 4-phosphate + H2O <=> myo-Inositol + Orthophosphate (R01186, EC 3.1.3.25). Catalysed by myo-inositol-1(or 4)-monophosphatase: suhB.
* Glycerone <=> Glycerol. Glycerol + NAD+ <=> Glycerone + NADH + H+ (R01034, EC 1.1.1.6). Catalysed by glycerol dehydrogenase: BN855_36020, BN855_41870.
* 4-Aminobutyraldehyde <=> 4-Aminobutanoate. 4-Aminobutyraldehyde + NAD+ + H2O <=> 4-Aminobutanoate + NADH + H+ (R02549, EC 1.2.1.19). Catalysed by aminobutyraldehyde dehydrogenase: ydcW.
* Putrescine <=> N-Acetylputrescine. Acetyl-CoA + Putrescine <=> CoA + N-Acetylputrescine (R01154, EC 2.3.1.57). Catalysed by diamine N-acetyltransferase: BN855_15420.
* Putrescine <=> 4-Aminobutyraldehyde. Putrescine + 2-Oxoglutarate <=> 4-Aminobutyraldehyde + L-Glutamate (R01155, EC 2.6.1.82). Catalysed by putrescine aminotransferase: ygjG.
* 3,4-Dihydroxymandelaldehyde <=> 3,4-Dihydroxyphenylethyleneglycol. 3,4-Dihydroxyphenylethyleneglycol + NAD+ <=> 3,4-Dihydroxymandelaldehyde + NADH + H+ (R04880, EC 1.1.1.1). Catalysed by S-(hydroxymethyl)glutathione dehydrogenase / alcohol dehydrogenase: BN855_16730; acetaldehyde dehydrogenase / alcohol dehydrogenase: adhE; alcohol dehydrogenase, propanol-preferring: adhP; alcohol dehydrogenase: BN855_41150.
* Creatinine <=> N-Methylhydantoin. Creatinine + H2O <=> N-Methylhydantoin + Ammonia (R02922, EC 3.5.4.21). Catalysed by cytosine/creatinine deaminase: BN855_34120.
* L-Glutamate 5-semialdehyde <=> L-Glutamate. L-Glutamate 5-semialdehyde + NAD+ + H2O <=> L-Glutamate + NADH + H+ (R00245, EC 1.2.1.88). Catalysed by RHH-type transcriptional regulator, proline utilization regulon repressor / proline dehydrogenase / delta 1-pyrroline-5-carboxylate dehydrogenase: BN855_10800.
* 3'-Phosphoadenylyl sulfate <=> Adenylyl sulfate. 3'-Phosphoadenylyl sulfate + H2O <=> Adenylyl sulfate + Orthophosphate (R00508, EC 3.1.3.7). Catalysed by 3'(2'), 5'-bisphosphate nucleotidase: cysQ (BN855_44760).
* D-Tagatose <=> D-Tagatose 6-phosphate. ATP + D-Tagatose <=> ADP + D-Tagatose 6-phosphate (R02927, EC 2.7.1.101). Catalysed by tagatose kinase: BN855_33320.
* Galactitol <=> Galactitol 1-phosphate. Galactitol + Protein N(pi)-phospho-L-histidine <=> Galactitol 1-phosphate + Protein histidine (R05570, EC 2.7.1.200). Catalysed by galactitol PTS system EIIA component: sgcA (BN855_16620), BN855_33390, BN855_38760; galactitol PTS system EIIB component: BN855_16590, ptkB (BN855_33400), BN855_38750; galactitol PTS system EIIC component: BN855_16600, BN855_33410, BN855_38740.
* Galactitol 1-phosphate <=> D-Tagatose 6-phosphate. Galactitol 1-phosphate + NAD+ <=> D-Tagatose 6-phosphate + NADH + H+ (R05571, EC 1.1.1.251). Catalysed by galactitol-1-phosphate 5-dehydrogenase: BN855_33420.
* D-Galactose <=> D-Tagatose (R13545, EC 5.3.1.4). Catalysed by L-arabinose isomerase: araA.
* Raffinose <=> Sucrose. Raffinose + H2O <=> D-Galactose + Sucrose (R01103, EC 3.2.1.22). Catalysed by alpha-galactosidase: BN855_43730.
* Melibiose <=> D-Glucose. Melibiose + H2O <=> D-Galactose + D-Glucose (R01101, EC 3.2.1.22). Catalysed by alpha-galactosidase: BN855_43730.
* D-Gal alpha 1->6D-Gal alpha 1->6D-Glucose <=> D-Galactose. D-Gal alpha 1->6D-Gal alpha 1->6D-Glucose + H2O <=> D-Galactose + Melibiose (R05549, EC 3.2.1.22). Catalysed by alpha-galactosidase: BN855_43730.
* Raffinose <=> Stachyose. Stachyose + H2O <=> Raffinose + D-Galactose (R03634, EC 3.2.1.22). Catalysed by alpha-galactosidase: BN855_43730.
* sn-Glycerol 3-phosphate <=> Glycerone phosphate. sn-Glycerol 3-phosphate + NAD+ <=> Glycerone phosphate + NADH + H+ (R00842, EC 1.1.1.94). Catalysed by glycerol-3-phosphate dehydrogenase (NAD(P)+): BN855_37950.
* sn-Glycerol 3-phosphate <=> Glycerone phosphate. sn-Glycerol 3-phosphate + NADP+ <=> Glycerone phosphate + NADPH + H+ (R00844, EC 1.1.1.94). Catalysed by glycerol-3-phosphate dehydrogenase (NAD(P)+): BN855_37950.
* sn-Glycerol 3-phosphate <=> Glycerol. ATP + Glycerol <=> ADP + sn-Glycerol 3-phosphate (R00847, EC 2.7.1.30). Catalysed by glycerol kinase: glpK (BN855_41620).
* sn-Glycerol 3-phosphate <=> Glycerone phosphate. sn-Glycerol 3-phosphate + FAD <=> Glycerone phosphate + FADH2 (R00848, EC 1.1.5.3). Catalysed by glycerol-3-phosphate dehydrogenase: BN855_23650, BN855_35990; glycerol-3-phosphate dehydrogenase subunit B: glpB (BN855_23660); glycerol-3-phosphate dehydrogenase subunit C: BN855_23670.
* sn-Glycerol 3-phosphate <=> 1-Acyl-sn-glycerol 3-phosphate. Acyl phosphate + sn-Glycerol 3-phosphate <=> 1-Acyl-sn-glycerol 3-phosphate + Orthophosphate (R12241, EC 2.3.1.275). Catalysed by acyl phosphate:glycerol-3-phosphate acyltransferase: BN855_32870.
* 1-Organyl-2-lyso-sn-glycero-3-phosphocholine <=> 1-Radyl-2-acyl-sn-glycero-3-phosphocholine. 1-Radyl-2-acyl-sn-glycero-3-phosphocholine + H2O <=> 1-Organyl-2-lyso-sn-glycero-3-phosphocholine + Carboxylate (R07387, EC 3.1.1.4). Catalysed by phospholipase A1/A2: BN855_40280.
* 1,2-Diacyl-sn-glycerol <=> Phosphatidate. ATP + 1,2-Diacyl-sn-glycerol <=> ADP + Phosphatidate (R02240, EC 2.7.1.107). Catalysed by diacylglycerol kinase (ATP): dgkA (BN855_43050).
* N-Acetyl-D-glucosamine 6-phosphate <=> D-Glucosamine 6-phosphate. N-Acetyl-D-glucosamine 6-phosphate + H2O <=> D-Glucosamine 6-phosphate + Acetate (R02059, EC 3.5.1.25). Catalysed by N-acetylglucosamine-6-phosphate deacetylase: nagA2 (BN855_6690).
* N-Acetyl-D-glucosamine 6-phosphate <=> N-Acetyl-D-mannosamine 6-phosphate (R02087, EC 5.1.3.9). Catalysed by N-acylglucosamine-6-phosphate 2-epimerase: BN855_10870, BN855_34150.
* N-Acetyl-D-glucosamine 6-phosphate <=> N-Acetylmuramic acid 6-phosphate. (R)-Lactate + N-Acetyl-D-glucosamine 6-phosphate <=> N-Acetylmuramic acid 6-phosphate + H2O (R08555, EC 4.2.1.126). Catalysed by N-acetylmuramic acid 6-phosphate etherase: BN855_26610.
* Ethylene glycol <=> Glycolaldehyde. Ethylene glycol + NAD+ <=> Glycolaldehyde + NADH + H+ (R01781, EC 1.1.1.77). Catalysed by lactaldehyde reductase: fucO (BN855_30340).
* Lactosylceramide <=> Globotriaosylceramide. H2O + Globotriaosylceramide <=> D-Galactose + Lactosylceramide (R05961, EC 3.2.1.22). Catalysed by alpha-galactosidase: BN855_43730.
* 5-Dehydro-4-deoxy-D-glucuronate <=> (4S)-4,6-Dihydroxy-2,5-dioxohexanoate (R04383, EC 5.3.1.17). Catalysed by 4-deoxy-L-threo-5-hexosulose-uronate ketol-isomerase: kduI (BN855_30820).
* Ethanolamine <=> Acetaldehyde. Ethanolamine <=> Acetaldehyde + Ammonia (R00749, EC 4.3.1.7). Catalysed by ethanolamine ammonia-lyase large subunit: eutB (BN855_25440); ethanolamine ammonia-lyase small subunit: eutC (BN855_25430); ethanolamine utilization protein EutA: eutA (BN855_25450).
* CDP-diacylglycerol <=> Phosphatidylglycerophosphate. CDP-diacylglycerol + sn-Glycerol 3-phosphate <=> CMP + Phosphatidylglycerophosphate (R01801, EC 2.7.8.5). Catalysed by CDP-diacylglycerol---glycerol-3-phosphate 3-phosphatidyltransferase: BN855_20300.
* Phosphatidylglycerophosphate <=> Phosphatidylglycerol. Phosphatidylglycerophosphate + H2O <=> Phosphatidylglycerol + Orthophosphate (R02029, EC 3.1.3.27). Catalysed by phosphatidylglycerophosphatase A: BN855_4170; phosphatidylglycerophosphatase B: BN855_17620.
* Cardiolipin <=> Phosphatidylglycerol. 2 Phosphatidylglycerol <=> Cardiolipin + Glycerol (R07390, EC 2.7.8.-). Catalysed by cardiolipin synthase A/B: BN855_17930, BN855_7820.
* Cardiolipin <=> Phosphatidylglycerol. Phosphatidylglycerol + Phosphatidylethanolamine <=> Cardiolipin + Ethanolamine (R11062, EC 2.7.8.-). Catalysed by cardiolipin synthase C: ymdC (BN855_11060).
* D-Glucose 6-phosphate <=> D-Glucose. ATP + D-Glucose <=> ADP + D-Glucose 6-phosphate (R00299, EC 2.7.1.2). Catalysed by glucokinase: glk.
* D-Glucose 6-phosphate <=> D-Fructose 6-phosphate (R00771, EC 5.3.1.9). Catalysed by glucose-6-phosphate isomerase: pgi.
* D-Ornithine <=> Putrescine. D-Ornithine <=> Putrescine + CO2 (R12304, EC 4.1.1.116). Catalysed by D-ornithine/D-lysine decarboxylase: BN855_24460.
* Glutathione <=> Cys-Gly. Glutathione + H2O <=> Cys-Gly + L-Glutamate (R00494, EC 3.4.19.13). Catalysed by gamma-glutamyltranspeptidase / glutathione hydrolase: ggt (BN855_36260).
* Cys-Gly <=> Glycine + L-Cysteine. Cys-Gly + H2O <=> L-Cysteine + Glycine (R00899, EC 3.4.11.1, 3.4.11.2, 3.4.11.23, 3.4.13.-). Catalysed by leucyl aminopeptidase: pepA (BN855_45550); aminopeptidase N: pepN (BN855_10120); dipeptidase D: pepD (BN855_3070); PepB aminopeptidase: BN855_26240.
* Glutathione <=> (5-L-Glutamyl)-L-amino acid. Glutathione + L-Amino acid <=> Cys-Gly + (5-L-Glutamyl)-L-amino acid (R01262, EC 2.3.2.2). Catalysed by gamma-glutamyltranspeptidase / glutathione hydrolase: ggt.
* Glutathione <=> R-S-Glutathione. RX + Glutathione <=> Halide + R-S-Glutathione (R03522, EC 2.5.1.18). Catalysed by glutathione S-transferase: gst (BN855_14870), BN855_24320, BN855_43400, BN855_8430.
* R-S-Glutathione <=> R-S-Cysteinylglycine. R-S-Glutathione + H2O <=> R-S-Cysteinylglycine + L-Glutamate (R03916, EC 2.3.2.2). Catalysed by gamma-glutamyltranspeptidase / glutathione hydrolase: ggt.
* R-S-Cysteinylglycine <=> S-Substituted L-cysteine. R-S-Cysteinylglycine + H2O <=> S-Substituted L-cysteine + Glycine (R04951, EC 3.4.11.1, 3.4.11.2, 3.4.11.23, 3.4.13.-). Catalysed by leucyl aminopeptidase: pepA; aminopeptidase N: pepN; dipeptidase D: pepD; PepB aminopeptidase: BN855_26240.
* Glutathione disulfide <=> Glutathione. 2 Glutathione + NADP+ <=> Glutathione disulfide + NADPH + H+ (R00115, EC 1.8.1.7). Catalysed by glutathione reductase (NADPH): gor (BN855_36750).
* Glutathione disulfide <=> Glutathione. Hydrogen peroxide + 2 Glutathione <=> Glutathione disulfide + 2 H2O (R00274, EC 1.11.1.9). Catalysed by glutathione peroxidase: btuE (BN855_13760).
* Tetrathionate <=> Thiosulfate. Tetrathionate + 2 e- <=> 2 Thiosulfate (R10150). Catalysed by tetrathionate reductase subunit A: BN855_14210; tetrathionate reductase subunit B: ttrB (BN855_14230); tetrathionate reductase subunit C: ttrC (BN855_14220).
* L-Fucose <=> L-Fuculose (R03163, EC 5.3.1.25, 5.3.1.3). Catalysed by L-fucose/D-arabinose isomerase: fucI (BN855_30380).
* L-Fuculose <=> L-Fuculose 1-phosphate. ATP + L-Fuculose <=> ADP + L-Fuculose 1-phosphate (R03241, EC 2.7.1.51). Catalysed by L-fuculokinase: BN855_30390.
* L-Fuculose 1-phosphate <=> Glycerone phosphate. L-Fuculose 1-phosphate <=> Glycerone phosphate + (S)-Lactaldehyde (R02262, EC 4.1.2.17). Catalysed by L-fuculose-phosphate aldolase: fucA.
* Peptide <=> L-Proline. Peptide + H2O <=> L-Proline + Peptide (R00135, EC 3.4.11.5). Catalysed by proline iminopeptidase: BN855_14180.
* Pyridoxal <=> Pyridoxal phosphate. Pyridoxal phosphate + H2O <=> Pyridoxal + Orthophosphate (R00173, EC 3.1.3.74). Catalysed by pyridoxal phosphatase: BN855_7550; sugar-phosphatase / pyridoxal phosphatase: yigL.
* (R,R)-Tartaric acid <=> Oxaloacetate. (R,R)-Tartaric acid <=> Oxaloacetate + H2O (R00339, EC 4.2.1.32). Catalysed by L(+)-tartrate dehydratase alpha subunit: BN855_34320; L(+)-tartrate dehydratase beta subunit: ttdB (BN855_34310).
* 4-Hydroxy-2-oxoglutarate <=> Glyoxylate. 4-Hydroxy-2-oxoglutarate <=> Pyruvate + Glyoxylate (R00470, EC 4.1.3.42). Catalysed by 2-dehydro-3-deoxyphosphogluconate aldolase / (4S)-4-hydroxy-2-oxoglutarate aldolase: eda.
* L-Asparagine <=> L-Aspartate. ATP + L-Aspartate + Ammonia <=> AMP + Diphosphate + L-Asparagine (R00483, EC 6.3.1.1). Catalysed by aspartate--ammonia ligase: asnA (BN855_39650).
* L-Asparagine <=> L-Aspartate. L-Asparagine + H2O <=> L-Aspartate + Ammonia (R00485, EC 3.5.1.1). Catalysed by L-asparaginase: BN855_13280, BN855_31780, BN855_36760; L-asparaginase / beta-aspartyl-peptidase: yliA (BN855_8250).
* L-Asparagine <=> L-Aspartate. ATP + L-Aspartate + L-Glutamine + H2O <=> AMP + Diphosphate + L-Asparagine + L-Glutamate (R00578, EC 6.3.5.4). Catalysed by asparagine synthase (glutamine-hydrolysing): asnB (BN855_6660).
* ITP <=> IDP. ITP + H2O <=> IDP + Orthophosphate (R00719, EC 3.6.1.73). Catalysed by inosine/xanthosine triphosphatase: BN855_46570.
* ITP <=> IMP. ITP + H2O <=> IMP + Diphosphate (R00720, EC 3.6.1.66). Catalysed by XTP/dITP diphosphohydrolase: rdgB; nucleoside triphosphate diphosphatase: BN855_30080.
* ITP <=> IDP. ATP + IDP <=> ADP + ITP (R00722, EC 2.7.4.6). Catalysed by nucleoside-diphosphate kinase: BN855_26120.
* Ethanol <=> Acetaldehyde. Ethanol + NADP+ <=> Acetaldehyde + NADPH + H+ (R00746, EC 1.1.1.2). Catalysed by alcohol/geraniol dehydrogenase (NADP+): BN855_45630.
* Ethanol <=> Acetaldehyde. Ethanol + NAD+ <=> Acetaldehyde + NADH + H+ (R00754, EC 1.1.1.1). Catalysed by S-(hydroxymethyl)glutathione dehydrogenase / alcohol dehydrogenase: BN855_16730; alcohol dehydrogenase: BN855_25470; acetaldehyde dehydrogenase / alcohol dehydrogenase: adhE; alcohol dehydrogenase, propanol-preferring: adhP; alcohol dehydrogenase: BN855_41150.
* D-Ribose <=> D-Ribose 5-phosphate. ATP + D-Ribose <=> ADP + D-Ribose 5-phosphate (R01051, EC 2.7.1.15). Catalysed by ribokinase: BN855_39730.
* ADP-ribose <=> D-Ribose 5-phosphate. ADP-ribose + H2O <=> AMP + D-Ribose 5-phosphate (R01054, EC 3.6.1.13, 3.6.1.-). Catalysed by ADP-ribose diphosphatase: BN855_32650; ADP compounds hydrolase: yrfE (BN855_35720).
* Butanal <=> Butanoyl-CoA. Butanal + CoA + NAD+ <=> Butanoyl-CoA + NADH + H+ (R01172, EC 1.2.1.10). Catalysed by acetaldehyde dehydrogenase / alcohol dehydrogenase: adhE.
* 2-Oxosuccinamate <=> Oxaloacetate. 2-Oxosuccinamate + H2O <=> Oxaloacetate + Ammonia (R00348, EC 3.5.1.3). Catalysed by omega-amidase: BN855_2990.
* Acyl-[acyl-carrier protein] <=> trans-2,3-Dehydroacyl-[acyl-carrier protein]. Acyl-[acyl-carrier protein] + NADP+ <=> trans-2,3-Dehydroacyl-[acyl-carrier protein] + NADPH + H+ (R01404, EC 1.3.1.10). Catalysed by enoyl-[acyl-carrier protein] reductase I: fabI.
* 5-Methylcytosine <=> Thymine. 5-Methylcytosine + H2O <=> Thymine + Ammonia (R01411, EC 3.5.4.1). Catalysed by cytosine/creatinine deaminase: BN855_34120.
* 2-Dehydro-3-deoxy-D-xylonate <=> Pyruvate. 2-Dehydro-3-deoxy-D-xylonate <=> Pyruvate + Glycolaldehyde (R01782, EC 4.1.2.28). Catalysed by 2-dehydro-3-deoxy-D-pentonate aldolase: BN855_36050.
* D-Xylose <=> D-Xylulose (R01432, EC 5.3.1.5). Catalysed by xylose isomerase: xylA.
* Cob(I)alamin <=> Cobamide coenzyme. ATP + Cob(I)alamin <=> Triphosphate + Cobamide coenzyme (R01492, EC 2.5.1.154, 2.5.1.17). Catalysed by ethanolamine utilization cobalamin adenosyltransferase: BN855_25530; cob(I)alamin adenosyltransferase: BN855_17720.
* Deoxycytidine <=> dCMP. dCMP + H2O <=> Deoxycytidine + Orthophosphate (R01664, EC 3.1.3.5, 3.1.3.89, 3.1.3.-). Catalysed by 5'-nucleotidase: BN855_6670; 5'/3'-nucleotidase: surE; 5'-deoxynucleotidase: yfbR; pyrimidine 5'-nucleotidase: yjjG; 5'-nucleotidase / UDP-sugar diphosphatase: BN855_4940.
* Butanoic acid <=> Butanoyl-CoA. Butanoyl-CoA + Acetate <=> Butanoic acid + Acetyl-CoA (R01179, EC 2.8.3.8). Catalysed by acetate CoA-transferase: BN855_13950.
* Pyridoxal <=> Pyridoxamine. Pyridoxamine + H2O + Oxygen <=> Pyridoxal + Ammonia + Hydrogen peroxide (R01710, EC 1.4.3.5). Catalysed by pyridoxamine 5'-phosphate oxidase: pdxH.
* Pyridoxal <=> Pyridoxine. Pyridoxine + Oxygen <=> Pyridoxal + Hydrogen peroxide (R01711, EC 1.4.3.5). Catalysed by pyridoxamine 5'-phosphate oxidase: pdxH.
* (R)-S-Lactoylglutathione <=> (R)-Lactate. (R)-S-Lactoylglutathione + H2O <=> Glutathione + (R)-Lactate (R01736, EC 3.1.2.6). Catalysed by hydroxyacylglutathione hydrolase: gloB (BN855_2710), BN855_9390.
* 2-Keto-D-gluconic acid <=> D-Gluconic acid. D-Gluconic acid + NADP+ <=> 2-Keto-D-gluconic acid + NADPH + H+ (R01739, EC 1.1.1.215). Catalysed by glyoxylate/hydroxypyruvate/2-ketogluconate reductase: yiaE.
* O-Acetyl-L-homoserine <=> L-Homoserine. Acetyl-CoA + L-Homoserine <=> CoA + O-Acetyl-L-homoserine (R01776, EC 2.3.1.31). Catalysed by homoserine O-succinyltransferase/O-acetyltransferase: metA.
* Quinate <=> 3-Dehydroquinate. Quinate + NAD+ <=> 3-Dehydroquinate + NADH + H+ (R01872, EC 1.1.1.282). Catalysed by quinate/shikimate dehydrogenase: BN855_13970.
* Glutathionylspermidine <=> Spermidine + Glutathione. ATP + Glutathione + Spermidine <=> ADP + Orthophosphate + Glutathionylspermidine (R01917, EC 6.3.1.8). Catalysed by glutathionylspermidine amidase/synthetase: gsp (BN855_32150).
* Glutathionylspermidine <=> Spermidine + Glutathione. Glutathionylspermidine + H2O <=> Glutathione + Spermidine (R01918, EC 3.5.1.78). Catalysed by glutathionylspermidine amidase/synthetase: gsp.
* O-Acetyl-L-homoserine <=> L-Homocysteine. O-Acetyl-L-homoserine + Thiosulfate + Thioredoxin + H+ <=> L-Homocysteine + Sulfite + Thioredoxin disulfide + Acetate (R02026). Catalysed by cystathionine gamma-synthase: metB.
* Mannitol <=> D-Mannitol 1-phosphate. D-Mannitol 1-phosphate + H2O <=> Mannitol + Orthophosphate (R02167, EC 3.1.3.22). Catalysed by mannitol-1-/sugar-/sorbitol-6-phosphatase: BN855_24160; mannitol-1-/sugar-/sorbitol-6-/2-deoxyglucose-6-phosphatase: yniC (BN855_13590).
* D-Mannitol 1-phosphate <=> D-Fructose 6-phosphate. D-Mannitol 1-phosphate + NAD+ <=> D-Fructose 6-phosphate + NADH + H+ (R00758, EC 1.1.1.17). Catalysed by mannitol-1-phosphate 5-dehydrogenase: mtlD (BN855_37780).
* Propane-1,2-diol <=> (S)-Lactaldehyde. Propane-1,2-diol + NAD+ <=> (S)-Lactaldehyde + NADH + H+ (R02257, EC 1.1.1.77). Catalysed by lactaldehyde reductase: fucO.
* (S)-Lactaldehyde <=> Methylglyoxal. (S)-Lactaldehyde + NAD+ <=> Methylglyoxal + NADH + H+ (R10715, EC 1.1.1.6). Catalysed by glycerol dehydrogenase: BN855_36020, BN855_41870.
* Arachidonate <=> Phosphatidylcholine. Phosphatidylcholine + H2O <=> 1-Acyl-sn-glycero-3-phosphocholine + Arachidonate (R01317, EC 3.1.1.4). Catalysed by phospholipase A1/A2: BN855_40280.
* Nicotinamide-beta-riboside <=> Nicotinamide. Nicotinamide-beta-riboside + Orthophosphate <=> Nicotinamide + alpha-D-Ribose 1-phosphate (R02294, EC 2.4.2.1). Catalysed by purine-nucleoside phosphorylase: xapA; purine-nucleoside phosphorylase: deoD.
* Nicotinamide-beta-riboside <=> Nicotinamide D-ribonucleotide. Nicotinamide D-ribonucleotide + H2O <=> Nicotinamide-beta-riboside + Orthophosphate (R02323, EC 3.1.3.5). Catalysed by 5'-nucleotidase: BN855_6670; 5'/3'-nucleotidase: surE; 5'-nucleotidase / UDP-sugar diphosphatase: BN855_4940.
* Nicotinamide D-ribonucleotide <=> NAD+. NAD+ + H2O <=> AMP + Nicotinamide D-ribonucleotide (R00103, EC 3.6.1.22, 3.6.1.9). Catalysed by NAD+ diphosphatase: BN855_42320; nucleoside triphosphate diphosphatase: BN855_30080.
* Nicotinamide D-ribonucleotide <=> NAD+. ATP + Nicotinamide D-ribonucleotide <=> Diphosphate + NAD+ (R00137, EC 2.7.7.1, 2.7.7.18). Catalysed by nicotinate-nucleotide adenylyltransferase: nadD; HTH-type transcriptional regulator, transcriptional repressor of NAD biosynthesis genes: BN855_46530.
* Nicotinamide D-ribonucleotide <=> Nicotinate D-ribonucleotide. Nicotinamide D-ribonucleotide + H2O <=> Nicotinate D-ribonucleotide + Ammonia (R02322, EC 3.5.1.42). Catalysed by nicotinamide-nucleotide amidase: BN855_28660.
* Nicotinamide-beta-riboside <=> Nicotinamide D-ribonucleotide. ATP + Nicotinamide-beta-riboside <=> ADP + Nicotinamide D-ribonucleotide (R02324, EC 2.7.1.22). Catalysed by HTH-type transcriptional regulator, transcriptional repressor of NAD biosynthesis genes: BN855_46530.

This pathway is Metabolic pathways - Salmonella enterica subsp. enterica serovar Bovismorbificans.
KEGG pathway senb01100
